Reactions with no subsystem in Aliivibrio salmonicida (part 3 of 3)
Subsystem of Aliivibrio_salmonicida_A_A32_bc76__testmultiplegenomes_RAST_fbamodel_SEED_model (TheMEMOLab/SalmonMicrobialGenomeAtlas_SMGA), a genome-scale metabolic model of Aliivibrio salmonicida. It holds 305 reactions and 259 genes.

- ATP + 1,2-Diacyl-sn-glycerol dihexadecanoyl => ADP + 1,2-dihexadecanoyl-sn-glycerol 3-phosphate in the cytosol_0. diacylglycerol kinase (n-C16:0) (EC 2.7.1.107), encoded by Aliivibrio_salmonicida_A_A32_bc76__testmultiplegenomes.RAST.CDS.410.
- CTP + 1,2-dihexadecanoyl-sn-glycerol 3-phosphate => PPi + H+ + CDP-1,2-dihexadecanoylglycerol in the cytosol_0. CDP-diacylglycerol synthetase (n-C16:0) (EC 2.7.7.41), encoded by Aliivibrio_salmonicida_A_A32_bc76__testmultiplegenomes.RAST.CDS.2244.
- ATP + NH3 + Undecaprenyl-diphospho-N-acetylmuramoyl-(N-acetylglucosamine)-L-alanyl-D-glutamyl-L-lysyl-D-alanyl-D-alanine => ADP + Phosphate + H+ + Undecaprenyl-diphospho-N-acetylmuramoyl-(N-acetylglucosamine)-L-alanyl-D-glutaminyl-L-lysyl-D-alanyl-D-alanine in the cytosol_0. Undecaprenyl-diphospho-N-acetylmuramoyl-(N-acetylglucosamine)- (EC 6.3.1.2), encoded by Aliivibrio_salmonicida_A_A32_bc76__testmultiplegenomes.RAST.CDS.90.
- 11-methyl-3-hydroxy-dodecanoyl-ACP <=> H2O + 11-methyl-trans-dodec-2-enoyl-ACP in the cytosol_0. 11-methyl-3-hydroxy-dodecanoyl-ACP hydro-lyase (EC 4.2.1.0), encoded by Aliivibrio_salmonicida_A_A32_bc76__testmultiplegenomes.RAST.CDS.1445 or Aliivibrio_salmonicida_A_A32_bc76__testmultiplegenomes.RAST.CDS.2238.
- 6-methyl-3-hydroxy-octanoyl-ACP <=> H2O + 6-methyl-trans-oct-2-enoyl-ACP in the cytosol_0. 6-methyl-3-hydroxy-octanoyl-ACP hydro-lyase (EC 4.2.1.0), encoded by Aliivibrio_salmonicida_A_A32_bc76__testmultiplegenomes.RAST.CDS.1445.
- => RNA transcription in the cytosol_0. RNA transcription, encoded by Aliivibrio_salmonicida_A_A32_bc76__testmultiplegenomes.RAST.CDS.2360 and Aliivibrio_salmonicida_A_A32_bc76__testmultiplegenomes.RAST.CDS.228 and (Aliivibrio_salmonicida_A_A32_bc76__testmultiplegenomes.RAST.CDS.2673 or Aliivibrio_salmonicida_A_A32_bc76__testmultiplegenomes.RAST.CDS.2672) and Aliivibrio_salmonicida_A_A32_bc76__testmultiplegenomes.RAST.CDS.479 and (Aliivibrio_salmonicida_A_A32_bc76__testmultiplegenomes.RAST.CDS.2673 or Aliivibrio_salmonicida_A_A32_bc76__testmultiplegenomes.RAST.CDS.2672) and Aliivibrio_salmonicida_A_A32_bc76__testmultiplegenomes.RAST.CDS.2523 and Aliivibrio_salmonicida_A_A32_bc76__testmultiplegenomes.RAST.CDS.871 and Aliivibrio_salmonicida_A_A32_bc76__testmultiplegenomes.RAST.CDS.2831.
- (R)-3-hydroxy-cis-dodec-5-enoyl-[acyl-carrier protein] <=> H2O + trans-3-cis-5-dodecenoyl-[acyl-carrier protein] in the cytosol_0. 3-hydroxyacyl-[acyl-carrier-protein] dehydratase (n-C12:1) (EC 4.2.1.61), encoded by Aliivibrio_salmonicida_A_A32_bc76__testmultiplegenomes.RAST.CDS.1445 or Aliivibrio_salmonicida_A_A32_bc76__testmultiplegenomes.RAST.CDS.2238.
- H2O + two linked disacharide pentapeptide and tetrapeptide murein units (uncrosslinked, middle of chain) <=> D-Alanine + two linked disacharide tetrapeptide murein units (uncrosslinked, middle of chain) in the cytosol_0. murein D,D-carboxypeptidase (murein5p4p) (periplasm) (EC 3.4.16.4), encoded by Aliivibrio_salmonicida_A_A32_bc76__testmultiplegenomes.RAST.CDS.755 or Aliivibrio_salmonicida_A_A32_bc76__testmultiplegenomes.RAST.CDS.468.
- H2O + UDP-N-acetylmuramoyl-L-alanyl-D-gamma-glutamyl-meso-2,6-diaminopimelate-D-alanine <=> D-Alanine + UDP-N-acetylmuramoyl-L-alanyl-D-gamma-glutamyl-meso-2-6-diaminopimelate in the cytosol_0. UDP-N-acetylmuramoyl-L-alanyl-D-gamma-glutamyl-meso-2,6-diaminopimelate-D-alanine L,D-carboxypeptidase, encoded by Aliivibrio_salmonicida_A_A32_bc76__testmultiplegenomes.RAST.CDS.3411 or Aliivibrio_salmonicida_A_A32_bc76__testmultiplegenomes.RAST.CDS.3410.
- H2O + two disacharide linked murein units, pentapeptide crosslinked tetrapeptide (A2pm->D-ala) (middle of chain) <=> D-Alanine + two disacharide linked murein units, tetrapeptide corsslinked tetrapeptide (A2pm->D-ala) (middle of chain) in the cytosol_0. murein D,D-carboxypeptidase (murein5px4p) (periplasm) (EC 3.4.16.4), encoded by Aliivibrio_salmonicida_A_A32_bc76__testmultiplegenomes.RAST.CDS.468 or Aliivibrio_salmonicida_A_A32_bc76__testmultiplegenomes.RAST.CDS.755.
- (R)-3-hydroxy-cis-vacc-11-enoyl-[acyl-carrier protein] <=> H2O + trans-3-cis-11-vacceoyl-[acyl-carrier protein] in the cytosol_0. 3-hydroxyacyl-[acyl-carrier-protein] dehydratase (n-C18:1) (EC 4.2.1.61), encoded by Aliivibrio_salmonicida_A_A32_bc76__testmultiplegenomes.RAST.CDS.1445.
- 14-methyl-3-hydroxy-hexa-decanoyl-ACP <=> H2O + 14-methyl-trans-hexa-dec-2-enoyl-ACP in the cytosol_0. 14-methyl-3-hydroxy-hexa-decanoyl-ACP hydro-lyase (EC 4.2.1.0), encoded by Aliivibrio_salmonicida_A_A32_bc76__testmultiplegenomes.RAST.CDS.2238 or Aliivibrio_salmonicida_A_A32_bc76__testmultiplegenomes.RAST.CDS.1445.
- H2O + NAD + Aminoacetaldehyde => NADH + Glycine + 2 H+ in the cytosol_0. aldehyde dehydrogenase (aminoacetaldehyde, NAD), encoded by Aliivibrio_salmonicida_A_A32_bc76__testmultiplegenomes.RAST.CDS.1670 or Aliivibrio_salmonicida_A_A32_bc76__testmultiplegenomes.RAST.CDS.892 or Aliivibrio_salmonicida_A_A32_bc76__testmultiplegenomes.RAST.CDS.130.
- Acetyl-CoA + Maltose => CoA + Acetyl-maltose in the cytosol_0. Acetyl-CoA:maltose O-acetyltransferase (EC 2.3.1.79), encoded by Aliivibrio_salmonicida_A_A32_bc76__testmultiplegenomes.RAST.CDS.1382.
- H2O + Ala-Leu => L-Alanine + L-Leucine in the cytosol_0. aminopeptidase (EC 3.4.13.18), encoded by Aliivibrio_salmonicida_A_A32_bc76__testmultiplegenomes.RAST.CDS.2250 or Aliivibrio_salmonicida_A_A32_bc76__testmultiplegenomes.RAST.CDS.4265 or Aliivibrio_salmonicida_A_A32_bc76__testmultiplegenomes.RAST.CDS.1455 or Aliivibrio_salmonicida_A_A32_bc76__testmultiplegenomes.RAST.CDS.397 or Aliivibrio_salmonicida_A_A32_bc76__testmultiplegenomes.RAST.CDS.614.
- 15-methyl-3-hydroxy-hexa-decanoyl-ACP <=> H2O + 15-methyl-trans-hexa-dec-2-enoyl-ACP in the cytosol_0. 15-methyl-3-hydroxy-hexa-decanoyl-ACP hydro-lyase (EC 4.2.1.0), encoded by Aliivibrio_salmonicida_A_A32_bc76__testmultiplegenomes.RAST.CDS.1445 or Aliivibrio_salmonicida_A_A32_bc76__testmultiplegenomes.RAST.CDS.2238.
- ATP + CoA + fa12 => PPi + AMP + fa12coa in the cytosol_0. FACOAL170(anteiso) (EC 6.2.1.3), encoded by Aliivibrio_salmonicida_A_A32_bc76__testmultiplegenomes.RAST.CDS.516 or Aliivibrio_salmonicida_A_A32_bc76__testmultiplegenomes.RAST.CDS.863 or Aliivibrio_salmonicida_A_A32_bc76__testmultiplegenomes.RAST.CDS.2534 or Aliivibrio_salmonicida_A_A32_bc76__testmultiplegenomes.RAST.CDS.2526.
- => Protein biosynthesis in the cytosol_0. Protein biosynthesis, encoded by (Aliivibrio_salmonicida_A_A32_bc76__testmultiplegenomes.RAST.CDS.1521 and Aliivibrio_salmonicida_A_A32_bc76__testmultiplegenomes.RAST.CDS.204 and Aliivibrio_salmonicida_A_A32_bc76__testmultiplegenomes.RAST.CDS.838 and Aliivibrio_salmonicida_A_A32_bc76__testmultiplegenomes.RAST.CDS.2578 and Aliivibrio_salmonicida_A_A32_bc76__testmultiplegenomes.RAST.CDS.245 and Aliivibrio_salmonicida_A_A32_bc76__testmultiplegenomes.RAST.CDS.206 and Aliivibrio_salmonicida_A_A32_bc76__testmultiplegenomes.RAST.CDS.1976 and Aliivibrio_salmonicida_A_A32_bc76__testmultiplegenomes.RAST.CDS.2675 and Aliivibrio_salmonicida_A_A32_bc76__testmultiplegenomes.RAST.CDS.205 and Aliivibrio_salmonicida_A_A32_bc76__testmultiplegenomes.RAST.CDS.219 and (Aliivibrio_salmonicida_A_A32_bc76__testmultiplegenomes.RAST.CDS.4028 or Aliivibrio_salmonicida_A_A32_bc76__testmultiplegenomes.RAST.CDS.2554) and Aliivibrio_salmonicida_A_A32_bc76__testmultiplegenomes.RAST.CDS.1593 and Aliivibrio_salmonicida_A_A32_bc76__testmultiplegenomes.RAST.CDS.2519 and Aliivibrio_salmonicida_A_A32_bc76__testmultiplegenomes.RAST.CDS.220 and Aliivibrio_salmonicida_A_A32_bc76__testmultiplegenomes.RAST.CDS.244 and Aliivibrio_salmonicida_A_A32_bc76__testmultiplegenomes.RAST.CDS.979 and Aliivibrio_salmonicida_A_A32_bc76__testmultiplegenomes.RAST.CDS.2490 and Aliivibrio_salmonicida_A_A32_bc76__testmultiplegenomes.RAST.CDS.217 and Aliivibrio_salmonicida_A_A32_bc76__testmultiplegenomes.RAST.CDS.222 and Aliivibrio_salmonicida_A_A32_bc76__testmultiplegenomes.RAST.CDS.2677 and Aliivibrio_salmonicida_A_A32_bc76__testmultiplegenomes.RAST.CDS.763 and Aliivibrio_salmonicida_A_A32_bc76__testmultiplegenomes.RAST.CDS.211 and Aliivibrio_salmonicida_A_A32_bc76__testmultiplegenomes.RAST.CDS.225 and Aliivibrio_salmonicida_A_A32_bc76__testmultiplegenomes.RAST.CDS.7 and Aliivibrio_salmonicida_A_A32_bc76__testmultiplegenomes.RAST.CDS.8 and Aliivibrio_salmonicida_A_A32_bc76__testmultiplegenomes.RAST.CDS.395 and Aliivibrio_salmonicida_A_A32_bc76__testmultiplegenomes.RAST.CDS.226 and Aliivibrio_salmonicida_A_A32_bc76__testmultiplegenomes.RAST.CDS.446 and Aliivibrio_salmonicida_A_A32_bc76__testmultiplegenomes.RAST.CDS.198 and Aliivibrio_salmonicida_A_A32_bc76__testmultiplegenomes.RAST.CDS.620 and Aliivibrio_salmonicida_A_A32_bc76__testmultiplegenomes.RAST.CDS.537 and Aliivibrio_salmonicida_A_A32_bc76__testmultiplegenomes.RAST.CDS.214 and Aliivibrio_salmonicida_A_A32_bc76__testmultiplegenomes.RAST.CDS.520 and Aliivibrio_salmonicida_A_A32_bc76__testmultiplegenomes.RAST.CDS.208 and (Aliivibrio_salmonicida_A_A32_bc76__testmultiplegenomes.RAST.CDS.2249 or Aliivibrio_salmonicida_A_A32_bc76__testmultiplegenomes.RAST.CDS.4150) and Aliivibrio_salmonicida_A_A32_bc76__testmultiplegenomes.RAST.CDS.221 and Aliivibrio_salmonicida_A_A32_bc76__testmultiplegenomes.RAST.CDS.1545 and Aliivibrio_salmonicida_A_A32_bc76__testmultiplegenomes.RAST.CDS.203 and Aliivibrio_salmonicida_A_A32_bc76__testmultiplegenomes.RAST.CDS.117 and Aliivibrio_salmonicida_A_A32_bc76__testmultiplegenomes.RAST.CDS.2832 and Aliivibrio_salmonicida_A_A32_bc76__testmultiplegenomes.RAST.CDS.1542 and Aliivibrio_salmonicida_A_A32_bc76__testmultiplegenomes.RAST.CDS.1543 and Aliivibrio_salmonicida_A_A32_bc76__testmultiplegenomes.RAST.CDS.1520 and Aliivibrio_salmonicida_A_A32_bc76__testmultiplegenomes.RAST.CDS.484 and Aliivibrio_salmonicida_A_A32_bc76__testmultiplegenomes.RAST.CDS.216 and Aliivibrio_salmonicida_A_A32_bc76__testmultiplegenomes.RAST.CDS.215 and Aliivibrio_salmonicida_A_A32_bc76__testmultiplegenomes.RAST.CDS.202 and Aliivibrio_salmonicida_A_A32_bc76__testmultiplegenomes.RAST.CDS.207 and Aliivibrio_salmonicida_A_A32_bc76__testmultiplegenomes.RAST.CDS.458 and Aliivibrio_salmonicida_A_A32_bc76__testmultiplegenomes.RAST.CDS.210 and Aliivibrio_salmonicida_A_A32_bc76__testmultiplegenomes.RAST.CDS.229 and Aliivibrio_salmonicida_A_A32_bc76__testmultiplegenomes.RAST.CDS.2491 and Aliivibrio_salmonicida_A_A32_bc76__testmultiplegenomes.RAST.CDS.2581 and Aliivibrio_salmonicida_A_A32_bc76__testmultiplegenomes.RAST.CDS.209 and Aliivibrio_salmonicida_A_A32_bc76__testmultiplegenomes.RAST.CDS.2579 and Aliivibrio_salmonicida_A_A32_bc76__testmultiplegenomes.RAST.CDS.213 and Aliivibrio_salmonicida_A_A32_bc76__testmultiplegenomes.RAST.CDS.227 and Aliivibrio_salmonicida_A_A32_bc76__testmultiplegenomes.RAST.CDS.212 and Aliivibrio_salmonicida_A_A32_bc76__testmultiplegenomes.RAST.CDS.1894 and Aliivibrio_salmonicida_A_A32_bc76__testmultiplegenomes.RAST.CDS.218 and Aliivibrio_salmonicida_A_A32_bc76__testmultiplegenomes.RAST.CDS.461 and Aliivibrio_salmonicida_A_A32_bc76__testmultiplegenomes.RAST.CDS.2014 and Aliivibrio_salmonicida_A_A32_bc76__testmultiplegenomes.RAST.CDS.2003 and Aliivibrio_salmonicida_A_A32_bc76__testmultiplegenomes.RAST.CDS.534 and Aliivibrio_salmonicida_A_A32_bc76__testmultiplegenomes.RAST.CDS.2541 and Aliivibrio_salmonicida_A_A32_bc76__testmultiplegenomes.RAST.CDS.199 and Aliivibrio_salmonicida_A_A32_bc76__testmultiplegenomes.RAST.CDS.1849 and Aliivibrio_salmonicida_A_A32_bc76__testmultiplegenomes.RAST.CDS.2168 and Aliivibrio_salmonicida_A_A32_bc76__testmultiplegenomes.RAST.CDS.224 and Aliivibrio_salmonicida_A_A32_bc76__testmultiplegenomes.RAST.CDS.2796 and Aliivibrio_salmonicida_A_A32_bc76__testmultiplegenomes.RAST.CDS.118) or Aliivibrio_salmonicida_A_A32_bc76__testmultiplegenomes.RAST.CDS.2231 or Aliivibrio_salmonicida_A_A32_bc76__testmultiplegenomes.RAST.CDS.1953 or Aliivibrio_salmonicida_A_A32_bc76__testmultiplegenomes.RAST.CDS.2678 or Aliivibrio_salmonicida_A_A32_bc76__testmultiplegenomes.RAST.CDS.2674.
- H2O + Tetradecenoyl-CoA => CoA + 2 H+ + tetradecenoate in the cytosol_0. fatty-acid-CoA thioesterase (tetradecenoate), encoded by Aliivibrio_salmonicida_A_A32_bc76__testmultiplegenomes.RAST.CDS.1008.
- (R)-3-hydroxy-cis-palm-9-eoyl-[acyl-carrier protein] <=> H2O + trans-3-cis-9-palmitoleoyl-[acyl-carrier protein] in the cytosol_0. 3-hydroxyacyl-[acyl-carrier-protein] dehydratase (n-C16:1) (EC 4.2.1.61), encoded by Aliivibrio_salmonicida_A_A32_bc76__testmultiplegenomes.RAST.CDS.1445.
- H2O + NAD + Glyoxalate <=> NADH + 2 H+ + Oxalate in the cytosol_0. aldehyde dehydrogenase (glyoxylate, NAD), encoded by Aliivibrio_salmonicida_A_A32_bc76__testmultiplegenomes.RAST.CDS.130 or Aliivibrio_salmonicida_A_A32_bc76__testmultiplegenomes.RAST.CDS.892 or Aliivibrio_salmonicida_A_A32_bc76__testmultiplegenomes.RAST.CDS.1670.
- NAD + D-mannitol-1-phosphate <=> NADH + H+ + D-fructose-6-phosphate in the cytosol_0. D-Mannitol-1-phosphate:NAD+ 5-oxidoreductase (EC 1.1.1.17), encoded by Aliivibrio_salmonicida_A_A32_bc76__testmultiplegenomes.RAST.CDS.2626.
- D-glucose-6-phosphate <=> D-fructose-6-phosphate in the cytosol_0. D glucose 6 phosphate aldose ketose isomerase (EC 5.3.1.9), encoded by Aliivibrio_salmonicida_A_A32_bc76__testmultiplegenomes.RAST.CDS.270.
- D-mannose-6-phosphate <=> D-fructose-6-phosphate in the cytosol_0. D mannose 6 phosphate aldose ketose isomerase (EC 5.3.1.8), encoded by Aliivibrio_salmonicida_A_A32_bc76__testmultiplegenomes.RAST.CDS.3058 or Aliivibrio_salmonicida_A_A32_bc76__testmultiplegenomes.RAST.CDS.3912 or Aliivibrio_salmonicida_A_A32_bc76__testmultiplegenomes.RAST.CDS.3923 or Aliivibrio_salmonicida_A_A32_bc76__testmultiplegenomes.RAST.CDS.1492 or Aliivibrio_salmonicida_A_A32_bc76__testmultiplegenomes.RAST.CDS.4074.
- H2O + N-Acetyl-D-glucosamine(anhydrous)N-Acetylmuramyl-tripeptide <=> L-alanine-D-glutamate-meso-2,6-diaminoheptanedioate + N-Acetyl-D-glucosamine(anhydrous)N-Acetylmuramic acid in the cytosol_0. N-Acetyl-D-glucosamine(anhydrous)N-Acetylmuramyl-tripeptide amidase, encoded by Aliivibrio_salmonicida_A_A32_bc76__testmultiplegenomes.RAST.CDS.2454 or Aliivibrio_salmonicida_A_A32_bc76__testmultiplegenomes.RAST.CDS.2595.
- H2O + 1,6-anhydrous-N-Acetylmuramyl-tripeptide <=> L-alanine-D-glutamate-meso-2,6-diaminoheptanedioate + 1,6-anhydrous-N-Acetylmuramate in the cytosol_0. anhydrous-N-Acetylmuramyl-tripeptide amidase, encoded by Aliivibrio_salmonicida_A_A32_bc76__testmultiplegenomes.RAST.CDS.2454 or Aliivibrio_salmonicida_A_A32_bc76__testmultiplegenomes.RAST.CDS.2595.
- H2O + ATP + 1,6-anhydrous-N-Acetylmuramate => ADP + MurNAc 6-phosphate in the cytosol_0. 1,6-anhydrous-N-Acetylmuramate kinase, encoded by Aliivibrio_salmonicida_A_A32_bc76__testmultiplegenomes.RAST.CDS.3301.
- H2O + 1,6-anhydrous-N-Acetylmuramyl-tetrapeptide <=> L-alanine-D-glutamate-meso-2,6-diaminoheptanedioate-D-alanine + 1,6-anhydrous-N-Acetylmuramate in the cytosol_0. anhydrous-N-Acetylmuramyl-tetrapeptide amidase, encoded by Aliivibrio_salmonicida_A_A32_bc76__testmultiplegenomes.RAST.CDS.2454 or Aliivibrio_salmonicida_A_A32_bc76__testmultiplegenomes.RAST.CDS.2595.
- ATP + UDP-MurNAc + L-alanine-D-glutamate-meso-2,6-diaminoheptanedioate-D-alanine => ADP + Phosphate + H+ + UDP-N-acetylmuramoyl-L-alanyl-D-gamma-glutamyl-meso-2,6-diaminopimelate-D-alanine in the cytosol_0. UDP-N-acetylmuramate:L-alanyl-gamma-D-glutamyl-meso-diaminopimelate-D-alanine ligase, encoded by Aliivibrio_salmonicida_A_A32_bc76__testmultiplegenomes.RAST.CDS.231.
- ATP + 1,2-Diisohexadecanoyl-sn-glycerol => ADP + 1,2-diisohexadecanoyl-sn-glycerol 3-phosphate in the cytosol_0. isohexadecanoyl-Diacylglycerol kinase (EC 2.7.1.107), encoded by Aliivibrio_salmonicida_A_A32_bc76__testmultiplegenomes.RAST.CDS.410.
- CTP + 1,2-diisohexadecanoyl-sn-glycerol 3-phosphate => PPi + H+ + CDP-1,2-diisohexadecanoylglycerol in the cytosol_0. isohexadecanoyl-phosphatidate cytidylyltransferase (EC 2.7.7.41), encoded by Aliivibrio_salmonicida_A_A32_bc76__testmultiplegenomes.RAST.CDS.2244.
- H2O + 2-Acyl-sn-glycero-3-phosphoglycerol tetradec-7-enoyl => H+ + Glycerophosphoglycerol + tetradecenoate in the cytosol_0. Lysophospholipase L2 (2-acylglycerophosphoglycerol, n-C14:1) (EC 3.1.1.5), encoded by (Aliivibrio_salmonicida_A_A32_bc76__testmultiplegenomes.RAST.CDS.3943 or Aliivibrio_salmonicida_A_A32_bc76__testmultiplegenomes.RAST.CDS.3970) or (Aliivibrio_salmonicida_A_A32_bc76__testmultiplegenomes.RAST.CDS.1699 or Aliivibrio_salmonicida_A_A32_bc76__testmultiplegenomes.RAST.CDS.2739).
- ATP + 1,2-Diacyl-sn-glycerol dioctadecanoyl => ADP + 1,2-dioctadecanoyl-sn-glycerol 3-phosphate in the cytosol_0. diacylglycerol kinase (n-C18:0) (EC 2.7.1.107), encoded by Aliivibrio_salmonicida_A_A32_bc76__testmultiplegenomes.RAST.CDS.410.
- CTP + 1,2-dioctadecanoyl-sn-glycerol 3-phosphate => PPi + H+ + CDP-1,2-dioctadecanoylglycerol in the cytosol_0. CDP-diacylglycerol synthetase (n-C18:0) (EC 2.7.7.41), encoded by Aliivibrio_salmonicida_A_A32_bc76__testmultiplegenomes.RAST.CDS.2244.
- H2O + 1,3-Bisphospho-D-glycerate => Phosphate + H+ + 3-Phosphoglycerate in the cytosol_0. 3-Phospho-D-glyceroyl phosphate phosphohydrolase (EC 3.6.1.7), encoded by Aliivibrio_salmonicida_A_A32_bc76__testmultiplegenomes.RAST.CDS.1121.
- H2O + Arbutin-6P <=> D-glucose-6-phosphate + Quinol in the cytosol_0. Arbutin 6-phosphate glucohydrolase (EC 3.2.1.86), encoded by Aliivibrio_salmonicida_A_A32_bc76__testmultiplegenomes.RAST.CDS.592 or Aliivibrio_salmonicida_A_A32_bc76__testmultiplegenomes.RAST.CDS.4031 or Aliivibrio_salmonicida_A_A32_bc76__testmultiplegenomes.RAST.CDS.4030.
- 13-methyl-3-hydroxy-tetra-decanoyl-ACP <=> H2O + 13-methyl-trans-tetra-dec-2-enoyl-ACP in the cytosol_0. 13-methyl-3-hydroxy-tetra-decanoyl-ACP hydro-lyase (EC 4.2.1.0), encoded by Aliivibrio_salmonicida_A_A32_bc76__testmultiplegenomes.RAST.CDS.1445.
- H2O + Salicin-6P => D-glucose-6-phosphate + Saligenin in the cytosol_0. 6 phospho beta glucosidase, encoded by Aliivibrio_salmonicida_A_A32_bc76__testmultiplegenomes.RAST.CDS.592 or Aliivibrio_salmonicida_A_A32_bc76__testmultiplegenomes.RAST.CDS.4031 or Aliivibrio_salmonicida_A_A32_bc76__testmultiplegenomes.RAST.CDS.4030.
- ATP + 1,2-Diisoheptadecanoyl-sn-glycerol <=> ADP + 1,2-diisoheptadecanoyl-sn-glycerol 3-phosphate in the cytosol_0. isoheptadecanoyl-Diacylglycerol kinase (EC 2.7.1.107), encoded by Aliivibrio_salmonicida_A_A32_bc76__testmultiplegenomes.RAST.CDS.410.
- CTP + 1,2-diisoheptadecanoyl-sn-glycerol 3-phosphate => PPi + H+ + CDP-1,2-diisoheptadecanoylglycerol in the cytosol_0. isoheptadecanoyl-phosphatidate cytidylyltransferase (EC 2.7.7.41), encoded by Aliivibrio_salmonicida_A_A32_bc76__testmultiplegenomes.RAST.CDS.2244.
- R-3-Hydroxyoctadecanoyl-acyl-carrierprotein- <=> H2O + trans-octadec-2-enoyl-[acyl-carrier protein] in the cytosol_0. 3-hydroxyacyl-[acyl-carrier-protein] dehydratase (n-C18:0) (EC 4.2.1.61), encoded by Aliivibrio_salmonicida_A_A32_bc76__testmultiplegenomes.RAST.CDS.2238.
- 10-methyl-3-hydroxy-dodecanoyl-ACP <=> H2O + 10-methyl-trans-dodec-2-enoyl-ACP in the cytosol_0. 10-methyl-3-hydroxy-dodecanoyl-ACP hydro-lyase (EC 4.2.1.0), encoded by Aliivibrio_salmonicida_A_A32_bc76__testmultiplegenomes.RAST.CDS.2238 or Aliivibrio_salmonicida_A_A32_bc76__testmultiplegenomes.RAST.CDS.1445.
- hexadecanoyl-acp + Malonyl-acyl-carrierprotein- => CO2 + ACP + 3-Oxooctodecanoyl-ACP in the cytosol_0. 3-Oxooctodecanoyl-ACP:malonyl-[acyl-carrier-protein] C-acyltransferase (decarboxylating) (EC 2.3.1.0), encoded by Aliivibrio_salmonicida_A_A32_bc76__testmultiplegenomes.RAST.CDS.872 or (Aliivibrio_salmonicida_A_A32_bc76__testmultiplegenomes.RAST.CDS.1997 or Aliivibrio_salmonicida_A_A32_bc76__testmultiplegenomes.RAST.CDS.853) or Aliivibrio_salmonicida_A_A32_bc76__testmultiplegenomes.RAST.CDS.1958 or Aliivibrio_salmonicida_A_A32_bc76__testmultiplegenomes.RAST.CDS.1971.
- NADPH + H+ + 3-Oxooctodecanoyl-ACP <=> NADP + 3-Hydroxyoctodecanoyl-ACP in the cytosol_0. 3-Hydroxyoctodecanoyl-ACP:NADP+ oxidoreductase (EC 1.1.1.0), encoded by Aliivibrio_salmonicida_A_A32_bc76__testmultiplegenomes.RAST.CDS.1999.
- 3-Hydroxyoctodecanoyl-ACP <=> H2O + trans-Octodec-2-enoyl-ACP in the cytosol_0. trans-Octodec-2-enoyl-ACP hydro-lyase (EC 4.2.1.0), encoded by Aliivibrio_salmonicida_A_A32_bc76__testmultiplegenomes.RAST.CDS.2238.
- H2O + 5-Hydroxyisourate => CO2 + H+ + (R)-Allantoin in the cytosol_0. rxn04132, encoded by unknown gene.
- NADH + 2 O2 + 2 NO => NAD + H+ + 2 Nitrate in the cytosol_0. nitric oxide, NAD(P)H2:oxygen oxidoreductase (EC 1.14.12.17), encoded by Aliivibrio_salmonicida_A_A32_bc76__testmultiplegenomes.RAST.CDS.2585.
- ATP + 1,2-Dianteisopentadecanoyl-sn-glycerol <=> ADP + 1,2-dianteisopentadecanoyl-sn-glycerol 3-phosphate in the cytosol_0. anteisopentadecanoyl-Diacylglycerol kinase (EC 2.7.1.107), encoded by Aliivibrio_salmonicida_A_A32_bc76__testmultiplegenomes.RAST.CDS.410.
- CTP + 1,2-dianteisopentadecanoyl-sn-glycerol 3-phosphate => PPi + H+ + CDP-1,2-dianteisopentadecanoylglycerol in the cytosol_0. anteisopentadecanoyl-phosphatidate cytidylyltransferase (EC 2.7.7.41), encoded by Aliivibrio_salmonicida_A_A32_bc76__testmultiplegenomes.RAST.CDS.2244.
- 9-methyl-3-hydroxy-decanoyl-ACP <=> H2O + 9-methyl-trans-dec-2-enoyl-ACP in the cytosol_0. 9-methyl-3-hydroxy-decanoyl-ACP hydro-lyase (EC 4.2.1.0), encoded by Aliivibrio_salmonicida_A_A32_bc76__testmultiplegenomes.RAST.CDS.1445.
- H2O + 2-Acyl-sn-glycero-3-phosphoethanolamine tetradec-7-enoyl => H+ + Glycerophosphoethanolamine + tetradecenoate in the cytosol_0. Lysophospholipase L2 (2-acylglycerophosphoethanolamine, n-C14:1) (EC 3.1.1.5), encoded by (Aliivibrio_salmonicida_A_A32_bc76__testmultiplegenomes.RAST.CDS.3970 or Aliivibrio_salmonicida_A_A32_bc76__testmultiplegenomes.RAST.CDS.3943) or (Aliivibrio_salmonicida_A_A32_bc76__testmultiplegenomes.RAST.CDS.1699 or Aliivibrio_salmonicida_A_A32_bc76__testmultiplegenomes.RAST.CDS.2739).
- ATP + CoA + fa1 => PPi + AMP + fa1coa in the cytosol_0. FACOAL140(ISO) (EC 6.2.1.3), encoded by Aliivibrio_salmonicida_A_A32_bc76__testmultiplegenomes.RAST.CDS.863 or Aliivibrio_salmonicida_A_A32_bc76__testmultiplegenomes.RAST.CDS.516 or Aliivibrio_salmonicida_A_A32_bc76__testmultiplegenomes.RAST.CDS.2526 or Aliivibrio_salmonicida_A_A32_bc76__testmultiplegenomes.RAST.CDS.2534.
- NADPH + 2 O2 + 2 NO => NADP + H+ + 2 Nitrate in the cytosol_0. nitric oxide, NADPH2:oxygen oxidoreductase (EC 1.14.12.17), encoded by Aliivibrio_salmonicida_A_A32_bc76__testmultiplegenomes.RAST.CDS.2585.
- Isopentenyldiphosphate + pendp => PPi + H+ + all-trans-Hexaprenyl diphosphate in the cytosol_0. PPTT (EC 2.5.1.-, 2.5.1.33), encoded by Aliivibrio_salmonicida_A_A32_bc76__testmultiplegenomes.RAST.CDS.243.
- Isopentenyldiphosphate + all-trans-Hexaprenyl diphosphate => PPi + H+ + all-trans-Heptaprenyl diphosphate in the cytosol_0. trans-hexaprenyltranstransferase (EC 2.5.1.-, 2.5.1.30), encoded by Aliivibrio_salmonicida_A_A32_bc76__testmultiplegenomes.RAST.CDS.243.
- ATP + CoA + fa11 => PPi + AMP + fa11coa in the cytosol_0. FACOAL170(ISO) (EC 6.2.1.3), encoded by Aliivibrio_salmonicida_A_A32_bc76__testmultiplegenomes.RAST.CDS.2534 or Aliivibrio_salmonicida_A_A32_bc76__testmultiplegenomes.RAST.CDS.2526 or Aliivibrio_salmonicida_A_A32_bc76__testmultiplegenomes.RAST.CDS.516 or Aliivibrio_salmonicida_A_A32_bc76__testmultiplegenomes.RAST.CDS.863.
- 4-methyl-3-hydroxy-hexanoyl-ACP <=> H2O + 4-methyl-trans-hex-2-enoyl-ACP in the cytosol_0. 4-methyl-3-hydroxy-hexanoyl-ACP hydro-lyase (EC 4.2.1.0), encoded by Aliivibrio_salmonicida_A_A32_bc76__testmultiplegenomes.RAST.CDS.2238 or Aliivibrio_salmonicida_A_A32_bc76__testmultiplegenomes.RAST.CDS.1445.
- ATP + CoA + fa3 => PPi + AMP + fa3coa in the cytosol_0. FACOAL150(ISO) (EC 6.2.1.3), encoded by Aliivibrio_salmonicida_A_A32_bc76__testmultiplegenomes.RAST.CDS.863 or Aliivibrio_salmonicida_A_A32_bc76__testmultiplegenomes.RAST.CDS.516 or Aliivibrio_salmonicida_A_A32_bc76__testmultiplegenomes.RAST.CDS.2534 or Aliivibrio_salmonicida_A_A32_bc76__testmultiplegenomes.RAST.CDS.2526.
- H2O + 2-tetradec-7-enoyl-sn-glycerol 3-phosphate => 2 H+ + Glycerol-3-phosphate + tetradecenoate in the cytosol_0. Lysophospholipase L2 (2-acylglycerophosphotidate, n-C14:1) (EC 3.1.1.5), encoded by (Aliivibrio_salmonicida_A_A32_bc76__testmultiplegenomes.RAST.CDS.3970 or Aliivibrio_salmonicida_A_A32_bc76__testmultiplegenomes.RAST.CDS.3943) or (Aliivibrio_salmonicida_A_A32_bc76__testmultiplegenomes.RAST.CDS.1699 or Aliivibrio_salmonicida_A_A32_bc76__testmultiplegenomes.RAST.CDS.2739).
- H2O + three disacharide linked murein units (tetrapeptide crosslinked tetrapeptide (A2pm->D-ala) & tetrapeptide corsslinked tetrapeptide (A2pm->D-ala)) (middle of chain) <=> three disacharide linked murein units (tetrapeptide crosslinked tetrapeptide (A2pm->D-ala), one uncrosslinked tetrapaptide) (middle of chain) in the cytosol_0. murein D,D-endopeptidase (murein4px4px4p) (periplasm), encoded by Aliivibrio_salmonicida_A_A32_bc76__testmultiplegenomes.RAST.CDS.755 or Aliivibrio_salmonicida_A_A32_bc76__testmultiplegenomes.RAST.CDS.468.
- ATP + 1,2-Diacyl-sn-glycerol didodecanoyl => ADP + 1,2-didodecanoyl-sn-glycerol 3-phosphate in the cytosol_0. diacylglycerol kinase (n-C12:0) (EC 2.7.1.107), encoded by Aliivibrio_salmonicida_A_A32_bc76__testmultiplegenomes.RAST.CDS.410.
- CTP + 1,2-didodecanoyl-sn-glycerol 3-phosphate => PPi + H+ + CDP-1,2-didodecanoylglycerol in the cytosol_0. CDP-diacylglycerol synthetase (n-C12:0) (EC 2.7.7.41), encoded by Aliivibrio_salmonicida_A_A32_bc76__testmultiplegenomes.RAST.CDS.2244.
- H2O + XTP => Phosphate + H+ + XDP in the cytosol_0. nucleoside-triphosphatase (XTP) (EC 3.6.1.-, 3.6.1.15), encoded by Aliivibrio_salmonicida_A_A32_bc76__testmultiplegenomes.RAST.CDS.545.
- H2O + GppppG <=> 2 GDP in the cytosol_0. Gp4G hydrolase, encoded by Aliivibrio_salmonicida_A_A32_bc76__testmultiplegenomes.RAST.CDS.251.
- H2O + cellobiose 6-phoshate => D-Glucose + D-glucose-6-phosphate in the cytosol_0. 6 phospho beta D glucosyl 1 4 D glucose 6 phosphoglucohydrolase (EC 3.2.1.86), encoded by Aliivibrio_salmonicida_A_A32_bc76__testmultiplegenomes.RAST.CDS.592 or Aliivibrio_salmonicida_A_A32_bc76__testmultiplegenomes.RAST.CDS.4031 or Aliivibrio_salmonicida_A_A32_bc76__testmultiplegenomes.RAST.CDS.4030.
- Maltose + Maltohexaose <=> D-Glucose + Maltoheptaose in the cytosol_0. Amylomaltase (maltohexaose) (EC 2.4.1.25), encoded by Aliivibrio_salmonicida_A_A32_bc76__testmultiplegenomes.RAST.CDS.3009.
- ATP + NH3 + Undecaprenyl-diphospho-N-acetylmuramoyl--N-acetylglucosamine-L-ala-D-glu-meso-2-6-diaminopimeloyl-D-ala-D-ala => ADP + Phosphate + H+ + Undecaprenyl-diphospho-N-acetylmuramoyl-(N-acetylglucosamine)-L-alanyl-D-glutaminyl-meso-2,6-diaminopimeloyl-D-alanyl-D-alanine in the cytosol_0. Undecaprenyl-diphospho-N-acetylmuramoyl-(N-acetylglucosamine)- (EC 6.3.1.2), encoded by Aliivibrio_salmonicida_A_A32_bc76__testmultiplegenomes.RAST.CDS.90.
- H2O + 5-Hydroxyisourate => CO2 + H+ + Allantoin in the cytosol_0. rxn04133, encoded by unknown gene.
- Phosphate + Maltohexaose <=> Glucose-1-phosphate + Maltopentaose in the cytosol_0. Maltodextrin phosphorylase (maltohexaose), encoded by Aliivibrio_salmonicida_A_A32_bc76__testmultiplegenomes.RAST.CDS.3008.
- Phosphate + Maltopentaose <=> Glucose-1-phosphate + Maltotetraose in the cytosol_0. Maltodextrin phosphorylase (maltopentaose), encoded by Aliivibrio_salmonicida_A_A32_bc76__testmultiplegenomes.RAST.CDS.3008.
- (R)-3-hydroxy-cis-myristol-7-eoyl-[acyl-carrier protein] <=> H2O + trans-3-cis-7-myristoleoyl-[acyl-carrier protein] in the cytosol_0. 3-hydroxyacyl-[acyl-carrier-protein] dehydratase (n-C14:1) (EC 4.2.1.61), encoded by Aliivibrio_salmonicida_A_A32_bc76__testmultiplegenomes.RAST.CDS.2238 or Aliivibrio_salmonicida_A_A32_bc76__testmultiplegenomes.RAST.CDS.1445.
- H2O + Cystathionine => NH3 + Pyruvate + Homocysteine in the cytosol_0. Cystathionine L-homocysteine-lyase (deaminating) (EC 4.4.1.8), encoded by Aliivibrio_salmonicida_A_A32_bc76__testmultiplegenomes.RAST.CDS.1570.
- Pyruvate + UTP => UDP + Phosphoenolpyruvate + H+ in the cytosol_0. UTP pyruvate 2 O phosphotransferase (EC 2.7.1.40), encoded by Aliivibrio_salmonicida_A_A32_bc76__testmultiplegenomes.RAST.CDS.3294 or Aliivibrio_salmonicida_A_A32_bc76__testmultiplegenomes.RAST.CDS.3295 or Aliivibrio_salmonicida_A_A32_bc76__testmultiplegenomes.RAST.CDS.2528.
- Pyruvate + CTP => Phosphoenolpyruvate + H+ + CDP in the cytosol_0. CTP pyruvate 2 O phosphotransferase (EC 2.7.1.40), encoded by Aliivibrio_salmonicida_A_A32_bc76__testmultiplegenomes.RAST.CDS.2528 or Aliivibrio_salmonicida_A_A32_bc76__testmultiplegenomes.RAST.CDS.3295 or Aliivibrio_salmonicida_A_A32_bc76__testmultiplegenomes.RAST.CDS.3294.
- H2O + NAD + AIR <=> NADH + 2 Formate + 4 H+ + 4-Amino-5-phosphomethyl-2-methylpyrimidine in the cytosol_0. 4-amino-2-methyl-5-phosphomethylpyrimidine synthetase, encoded by Aliivibrio_salmonicida_A_A32_bc76__testmultiplegenomes.RAST.CDS.24.
- ATP + 1,2-Diisotetradecanoyl-sn-glycerol <=> ADP + 1,2-diisotetradecanoyl-sn-glycerol 3-phosphate in the cytosol_0. isotetradecanoyl-Diacylglycerol kinase (EC 2.7.1.107), encoded by Aliivibrio_salmonicida_A_A32_bc76__testmultiplegenomes.RAST.CDS.410.
- CTP + 1,2-diisotetradecanoyl-sn-glycerol 3-phosphate => PPi + H+ + CDP-1,2-diisotetradecanoylglycerol in the cytosol_0. isotetradecanoyl-phosphatidate cytidylyltransferase (EC 2.7.7.41), encoded by Aliivibrio_salmonicida_A_A32_bc76__testmultiplegenomes.RAST.CDS.2244.
- H2O + TTP => PPi + 2 H+ + dTMP in the cytosol_0. Nucleoside triphosphate pyrophosphorylase (dttp) (EC 3.6.1.-), encoded by Aliivibrio_salmonicida_A_A32_bc76__testmultiplegenomes.RAST.CDS.2350.
- 2 H2O + 2 Cytochrome c3+ => H2O2 + 2 H+ + 2 Cytochrome c2+ in the cytosol_0. Ferrocytochrome-c:hydrogen-peroxide oxidoreductase (EC 1.11.1.5), encoded by Aliivibrio_salmonicida_A_A32_bc76__testmultiplegenomes.RAST.CDS.3600 or Aliivibrio_salmonicida_A_A32_bc76__testmultiplegenomes.RAST.CDS.2309.
- ATP + 1,2-Diacyl-sn-glycerol ditetradecanoyl => ADP + 1,2-ditetradecanoyl-sn-glycerol 3-phosphate in the cytosol_0. diacylglycerol kinase (n-C14:0) (EC 2.7.1.107), encoded by Aliivibrio_salmonicida_A_A32_bc76__testmultiplegenomes.RAST.CDS.410.
- 2-Oxobutyrate + 2-Hydroxyethyl-ThPP <=> TPP + 2-Aceto-2-hydroxybutanoate in the cytosol_0. (S)-2-Aceto-2-hydroxybutanoate pyruvate-lyase (carboxylating) (EC 2.2.1.6), encoded by (Aliivibrio_salmonicida_A_A32_bc76__testmultiplegenomes.RAST.CDS.2809 or Aliivibrio_salmonicida_A_A32_bc76__testmultiplegenomes.RAST.CDS.2533) and (Aliivibrio_salmonicida_A_A32_bc76__testmultiplegenomes.RAST.CDS.2532 or Aliivibrio_salmonicida_A_A32_bc76__testmultiplegenomes.RAST.CDS.2810).
- NAD + 4-(Phosphonooxy)-threonine => NADH + CO2 + 3-Amino-2-oxopropyl phosphate in the cytosol_0. 4-(phosphonooxy)threonine:NAD oxidoreductase (EC 1.1.1.262), encoded by Aliivibrio_salmonicida_A_A32_bc76__testmultiplegenomes.RAST.CDS.253.
- ATP + 1,2-Diacyl-sn-glycerol dihexadec-9-enoyl => ADP + 1,2-dihexadec-9-enoyl-sn-glycerol 3-phosphate in the cytosol_0. diacylglycerol kinase (n-C16:1) (EC 2.7.1.107), encoded by Aliivibrio_salmonicida_A_A32_bc76__testmultiplegenomes.RAST.CDS.410.
- CTP + 1,2-dihexadec-9-enoyl-sn-glycerol 3-phosphate => PPi + H+ + CDP-1,2-dihexadec-9-enoylglycerol in the cytosol_0. CDP-diacylglycerol synthetase (n-C16:1) (EC 2.7.7.41), encoded by Aliivibrio_salmonicida_A_A32_bc76__testmultiplegenomes.RAST.CDS.2244.
- 2 ATP + Reduced-Flavoproteins + 2 Cbi(II) <=> 3 H+ + 2 Triphosphate + 2 Adenosyl cobinamide + Oxidized-Flavoproteins in the cytosol_0. rxn42230_c0 (EC 2.5.1.17), encoded by Aliivibrio_salmonicida_A_A32_bc76__testmultiplegenomes.RAST.CDS.3699 or (Aliivibrio_salmonicida_A_A32_bc76__testmultiplegenomes.RAST.CDS.4037 or Aliivibrio_salmonicida_A_A32_bc76__testmultiplegenomes.RAST.CDS.2010 or Aliivibrio_salmonicida_A_A32_bc76__testmultiplegenomes.RAST.CDS.4038).
- H2O + Triphosphate => Phosphate + PPi + 2 H+ in the cytosol_0. Triphosphate phosphohydrolase (EC 3.6.1.1, 3.6.1.25), encoded by Aliivibrio_salmonicida_A_A32_bc76__testmultiplegenomes.RAST.CDS.2507.
- AMP + Triphosphate <=> ADP + PPi in the cytosol_0. adenylate kinase (Inorganic triphosphate), encoded by Aliivibrio_salmonicida_A_A32_bc76__testmultiplegenomes.RAST.CDS.798.
- NH3 + Glyoxalate => H2O + Iminoglycine in the cytosol_0. RXN-13329, encoded by unknown gene.
- H2O + cdiGMP <=> H+ + 5'-Phosphoguanylyl(3'->5')guanosine in the cytosol_0. cyclic bis(3->5')diguanylate 3-guanylylhydrolase (EC 3.1.4.52), encoded by Aliivibrio_salmonicida_A_A32_bc76__testmultiplegenomes.RAST.CDS.86.
- Enterobactin + fe3 => Fe-enterochlin in the extracellular_0. enterobactin Fe(III) binding (spontaneous), encoded by unknown gene.
- 2-C-methyl-D-erythritol2-4-cyclodiphosphate + Protein dithiol => H2O + 1-Hydroxy-2-methyl-2-butenyl 4-diphosphate + Protein disulfide in the cytosol_0. (E)-4-hydroxy-3-methylbut-2-en-1-yl-diphosphate:protein-disulfide (EC 1.17.4.3), encoded by unknown gene.
- ATP + heptosyl-heptosyl-kdo2-lipidA => phospho-heptosyl-heptosyl-kdo2-lipidA + 4 H+ + ADP in the cytosol_0. LPS heptose kinase I (LPS core synthesis), encoded by unknown gene.
- phospho-heptosyl-heptosyl-kdo2-lipidA + ADP-L-glycero-D-manno-heptose => ADP + heptosyl-phospho-heptosyl-heptosyl-kdo2-lipidA in the cytosol_0. heptosyltransferase III (LPS core synthesis), encoded by unknown gene.
- ATP + heptosyl-phospho-heptosyl-heptosyl-kdo2-lipidA => H+ + ADP + phospho-heptosyl-phospho-heptosyl-heptosyl-kdo2-lipidA in the cytosol_0. LPS heptose kinase II (LPS core synthesis), encoded by unknown gene.
- phospho-heptosyl-phospho-heptosyl-heptosyl-kdo2-lipidA + CMP-KDO => CMP + H+ + kdo-phospho-heptosyl-phospho-heptosyl-heptosyl-kdo2-lipidA in the cytosol_0. 3-deoxy-D-manno-octulosonic acid transferase III (LPS core biosynthesis), encoded by unknown gene.
- dTDP-rhamnose + kdo-phospho-heptosyl-phospho-heptosyl-heptosyl-kdo2-lipidA + 4 H+ => inner core oligosaccharide lipid A + dTDP in the cytosol_0. rhamnosyltransferase I (LPS core biosynthesis), encoded by unknown gene.
- inner core oligosaccharide lipid A + UDP-glucose => UDP + glucosyl-inner core oligosaccharide lipid A + 4 H+ in the cytosol_0. glucosyltransferase I (LPS core synthesis), encoded by unknown gene.
- UDP-glucose + glucosyl-inner core oligosaccharide lipid A => UDP + galactosyl-glucosyl-inner core oligosaccharide lipid A in the cytosol_0. galactosyltransferase I (LPS core synthesis), encoded by unknown gene.
- UDP-glucose + galactosyl-glucosyl-inner core oligosaccharide lipid A => UDP + glucosyl-galactosyl-glucosyl-inner core oligosaccharide lipid A in the cytosol_0. glucosyltransferase II (LPS core synthesis), encoded by unknown gene.
- UDP-glucose + glucosyl-galactosyl-glucosyl-inner core oligosaccharide lipid A => glucosyl-glucosyl-galactosyl-glucosyl-inner core oligosaccharide lipid A + UDP in the cytosol_0. glucosyltransferase III (LPS core synthesis), encoded by unknown gene.
- glucosyl-glucosyl-galactosyl-glucosyl-inner core oligosaccharide lipid A + ADP-L-glycero-D-manno-heptose => ADP + core oligosaccharide lipid A in the cytosol_0. heptosyltransferase IV (LPS core synthesis), encoded by unknown gene.
- ATP + H2CO3 + Holo-[carboxylase] => ADP + Phosphate + H+ + Carboxybiotin-carboxyl-carrier protein in the cytosol_0. biotin-carboxyl-carrier-protein:carbon-dioxide ligase (ADP-forming) (EC 6.3.4.14), encoded by Aliivibrio_salmonicida_A_A32_bc76__testmultiplegenomes.RAST.CDS.2646 and Aliivibrio_salmonicida_A_A32_bc76__testmultiplegenomes.RAST.CDS.2645 and Aliivibrio_salmonicida_A_A32_bc76__testmultiplegenomes.RAST.CDS.2683.
- Acetyl-CoA + Carboxybiotin-carboxyl-carrier protein => Malonyl-CoA + Holo-[carboxylase] in the cytosol_0. Acetyl-CoA:carbon-dioxide ligase (ADP-forming) (EC 6.4.1.2), encoded by Aliivibrio_salmonicida_A_A32_bc76__testmultiplegenomes.RAST.CDS.877 and Aliivibrio_salmonicida_A_A32_bc76__testmultiplegenomes.RAST.CDS.2232.
- NADH + 2 H+ + Riboflavin <=> NAD + Reduced riboflavin in the cytosol_0. reduced riboflavin NAD plus oxidoreductase (EC 1.5.1.30, 1.5.1.41), encoded by Aliivibrio_salmonicida_A_A32_bc76__testmultiplegenomes.RAST.CDS.52.
- NADP + Reduced riboflavin <=> NADPH + 2 H+ + Riboflavin in the cytosol_0. reduced-riboflavin:NADP+ oxidoreductase (EC 1.5.1.30, 1.5.1.41), encoded by Aliivibrio_salmonicida_A_A32_bc76__testmultiplegenomes.RAST.CDS.52.